# Cardiolipin Biosynthesis CL(11:0/20:0/22:0/i-22:0) (SMP0611469)

Organism: Rattus norvegicus
Category: Metabolite Pathway / Metabolic
Propagated by homology from SMP0185503

## Description
Cardiolipin (CL) is an important component of the inner mitochondrial membrane where it constitutes about 20% of the total lipid composition. It is essential for the optimal function of numerous enzymes that are involved in mitochondrial energy metabolism (Wikipedia). Cardiolipin biosynthesis occurs mainly in the mitochondria, but there also exists an alternative synthesis route for CDP-diacylglycerol that takes place in the endoplasmic reticulum. This second route may supplement this pathway. All membrane-localized enzymes are coloured dark green in the image. First, dihydroxyacetone phosphate (or glycerone phosphate) from glycolysis is used by the cytosolic enzyme glycerol-3-phosphate dehydrogenase [NAD(+)] to synthesize sn-glycerol 3-phosphate. Second, the mitochondrial outer membrane enzyme glycerol-3-phosphate acyltransferase esterifies an acyl-group to the sn-1 position of sn-glycerol 3-phosphate to form 1-acyl-sn-glycerol 3-phosphate (lysophosphatidic acid or LPA). Third, the enzyme 1-acyl-sn-glycerol-3-phosphate acyltransferase converts LPA into phosphatidic acid (PA or 1,2-diacyl-sn-glycerol 3-phosphate) by esterifying an acyl-group to the sn-2 position of the glycerol backbone. PA is then transferred to the inner mitochondrial membrane to continue cardiolipin synthesis. Fourth, magnesium-dependent phosphatidate cytidylyltransferase catalyzes the conversion of PA into CDP-diacylglycerol. Fifth, CDP-diacylglycerol--glycerol-3-phosphate 3-phosphatidyltransferase synthesizes phosphatidylglycerophosphate (PGP). Sixth, phosphatidylglycerophosphatase and protein-tyrosine phosphatase dephosphorylates PGP to form phosphatidylglycerol (PG). Last, cardiolipin synthase catalyzes the synthesis of cardiolipin by transferring a phosphatidyl group from a second CDP-diacylglycerol to PG. It requires a divalent metal cation cofactor.

## References
PMID 15057822, PMID 22673903, PMID 15489334, PMID 15632090